One subsystem of SRR9205586.asm1 (Gibbons-Lab/2021_microbiome_course_data), a genome-scale metabolic model of an organism or community that the file does not name: 21 reactions and 28 genes.
The model file names no subsystems; reactions are grouped by the subsystem or pathway that their identifiers have in BiGG, VMH, KEGG or MetaCyc, so a group may be only a fragment of its pathway.

- D-Erythrose 4-phosphate + H2O + Phosphoenolpyruvate → 2-Dehydro-3-deoxy-D-arabino-heptonate 7-phosphate + Phosphate in the cytosol. 3-deoxy-D-arabino-heptulosonate 7-phosphate synthetase (EC 2.5.1.54), encoded by k141_30_212.
- 2-Dehydro-3-deoxy-D-arabino-heptonate 7-phosphate → 3-Dehydroquinate + Phosphate in the cytosol. 3-dehydroquinate synthase (EC 4.2.3.4), encoded by k141_30_150 or k141_78_140.
- 3-Dehydroquinate → 3-Dehydroshikimate + H2O in the cytosol. 3-dehydroquinate dehydratase, irreversible (EC 4.2.1.10), encoded by k141_47_85 or k141_58_237 or k141_78_140.
- 3-Dehydroshikimate + H+ + NADPH ⇌ NADP+ + Shikimate in the cytosol. Shikimate dehydrogenase (EC 1.1.1.25, 1.1.1.282), encoded by k141_42_71 or k141_78_140.
- ATP + Shikimate → ADP + H+ + Shikimate 5-phosphate in the cytosol. Shikimate kinase (EC 2.7.1.71), encoded by k141_30_150 or k141_62_369 or k141_78_140.
- Phosphoenolpyruvate + Shikimate 5-phosphate ⇌ 5-O-(1-Carboxyvinyl)-3-phosphoshikimate + Phosphate in the cytosol. 3-phosphoshikimate 1-carboxyvinyltransferase (EC 2.5.1.19), encoded by k141_78_140.
- 5-O-(1-Carboxyvinyl)-3-phosphoshikimate → Chorismate + Phosphate in the cytosol. Chorismate synthase (EC 4.2.3.5), encoded by k141_28_150.
- Chorismate + L-Glutamine → Anthranilate + L-Glutamate + H+ + Pyruvate in the cytosol. Anthranilate synthase (EC 4.1.3.27), encoded by k141_66_86 or k141_66_87 or (k141_66_85 and k141_66_87) or (k141_66_86 and k141_66_87).
- Anthranilate + 5-Phospho-alpha-D-ribose 1-diphosphate → Diphosphate + N-(5-Phospho-D-ribosyl)anthranilate in the cytosol. Anthranilate phosphoribosyltransferase (EC 2.4.2.18), encoded by k141_66_85 or k141_66_86 or k141_66_87.
- N-(5-Phospho-D-ribosyl)anthranilate → 1-(2-Carboxyphenylamino)-1-deoxy-D-ribulose 5-phosphate in the cytosol. Phosphoribosylanthranilate isomerase (irreversible) (EC 5.3.1.24), encoded by k141_45_24 or k141_66_83 or k141_66_84.
- 1-(2-Carboxyphenylamino)-1-deoxy-D-ribulose 5-phosphate + H+ → C'-(3-Indolyl)-glycerol 3-phosphate + CO2 + H2O in the cytosol. Indole-3-glycerol-phosphate synthase (EC 4.1.1.48), encoded by k141_66_83 or k141_66_84 or k141_66_86.
- C'-(3-Indolyl)-glycerol 3-phosphate + L-Serine → Glyceraldehyde 3-phosphate + H2O + L-Tryptophan in the cytosol. Tryptophan synthase (indoleglycerol phosphate) (EC 4.2.1.20), encoded by k141_66_82 or k141_66_88 or (k141_47_17 and k141_66_82) or (k141_66_82 and k141_66_88) or (k141_47_17 and k141_66_82 and k141_66_88).
- H2O + L-Tryptophan ⇌ Indole + Ammonium + Pyruvate in the cytosol. Tryptophanase (L-tryptophan) (EC 4.1.99.1), encoded by k141_86_4.
- Indole + L-Serine → H2O + L-Tryptophan in the cytosol. Tryptophan synthase (indole) (EC 4.2.1.122, 4.2.1.20), encoded by k141_47_17 or k141_66_88 or (k141_66_82 and k141_66_88).
- C'-(3-Indolyl)-glycerol 3-phosphate → Glyceraldehyde 3-phosphate + Indole in the cytosol. Tryptophan synthase (indoleglycerol phosphate) (EC 4.1.2.8, 4.2.1.20), encoded by k141_66_82 or k141_66_88 or (k141_66_82 and k141_66_88).
- 2-Oxoglutarate + L-Phenylalanine ⇌ L-Glutamate + Phenylpyruvate in the cytosol. Phenylalanine transaminase (EC 2.6.1.1, 2.6.1.5, 2.6.1.57, 2.6.1.9), encoded by k141_30_211 or k141_45_155 or k141_51_6 or k141_61_30 or k141_62_398 or k141_62_57 or k141_78_23 or (k141_62_398 and k141_66_103).
- 2-Oxoglutarate + L-Tyrosine ⇌ 3-(4-Hydroxyphenyl)pyruvate + L-Glutamate in the cytosol. Tyrosine transaminase (EC 2.6.1.1, 2.6.1.5, 2.6.1.57, 2.6.1.9), encoded by k141_30_211 or k141_45_155 or k141_51_6 or k141_61_30 or k141_62_398 or k141_62_57 or (k141_62_398 and k141_66_103).
- 3-(4-Hydroxyphenyl)pyruvate + L-Glutamate → 2-Oxoglutarate + L-Tyrosine in the cytosol. Tyrosine transaminase  irreversible (EC 2.6.1.1, 2.6.1.5, 2.6.1.57, 2.6.1.9), encoded by k141_51_6 or k141_61_30 or k141_78_23.
- Chorismate → Prephenate in the cytosol. Chorismate mutase (EC 5.4.99.5), encoded by k141_30_210 or k141_30_212 or k141_30_213.
- NAD+ + Prephenate → 3-(4-Hydroxyphenyl)pyruvate + CO2 + NADH in the cytosol. Prephenate dehydrogenase (EC 1.3.1.12), encoded by k141_30_213.
- H+ + Prephenate → CO2 + H2O + Phenylpyruvate in the cytosol. Prephenate dehydratase (EC 4.2.1.51, 4.2.1.91), encoded by k141_30_210.

Subsystem: Tyrosine, Tryptophan, and Phenylalanine Metabolism